Glycosaminoglycan degradation in Nocardiopsis dassonvillei (strain ATCC 23218 / DSM 43111 / IMRU 509 / JCM 7437 / NCTC 10488)
Subsystem of Path2Models BMID000000141947, a genome-scale metabolic model of Nocardiopsis dassonvillei (strain ATCC 23218 / DSM 43111 / IMRU 509 / JCM 7437 / NCTC 10488). It holds 2 reactions and 1 gene.
The model assigns no subsystems; reactions are grouped by the KEGG pathway of their KEGG reaction, so a group may be only a fragment of its pathway. Arrows are two-way because the pipeline did not curate directions.

1. R07809_c, EC 3.2.1.52
   H2O + MNXM9280 <-> N-acetyl-D-galactosamine + MNXM9325  (intracellular)
   Genes: Ndas_0578
   KEGG R07809

2. R07810_c, EC 3.2.1.52
   H2O + MNXM7904 <-> N-acetyl-D-galactosamine + MNXM9325  (intracellular)
   Genes: Ndas_0578
   KEGG R07810